One subsystem of KBase model GCF_000316625.1, a genome-scale metabolic model of Nostoc sp. PCC 7107: 14 reactions and 19 genes.
The model file names no subsystems; reactions are grouped by the subsystem or pathway that their identifiers have in BiGG, VMH, KEGG or MetaCyc, so a group may be only a fragment of its pathway.

1. CTP:N-acetylneuraminate cytidylyltransferase, EC 2.7.7.43
   CTP + Neu5Ac -> PPi + H+ + CMP-N-acetylneuraminate  (cytosol)
   Genes: NOS7107_RS12720 and NOS7107_RS04790
   KEGG R01117

2. N-Acetyl-D-glucosamine-6-phosphate amidohydrolase, EC 3.5.1.25
   H2O + N-Acetyl-D-glucosamine 6-phosphate <-> Acetate + D-Glucosamine phosphate  (cytosol)
   Genes: NOS7107_RS04815
   KEGG R02059

3. D-glucosamine-6-phosphate aminohydrolase (ketol isomerizing), EC 3.5.99.6
   H2O + D-Glucosamine phosphate -> NH3 + D-fructose-6-phosphate  (cytosol)
   Genes: NOS7107_RS22965
   KEGG R00765

4. D-Glucosamine 1-phosphate 1,6-phosphomutase, EC 5.4.2.10
   D-Glucosamine1-phosphate <-> D-Glucosamine phosphate  (cytosol)
   Genes: NOS7107_RS20800 and NOS7107_RS05220
   KEGG R02060

5. N-Acetyl-D-glucosamine 6-phosphate 2-epimerase, EC 5.1.3.9
   N-Acetyl-D-glucosamine 6-phosphate <-> N-Acetylmannosamine 6-phosphate  (cytosol)
   Genes: NOS7107_RS22510
   KEGG R02087

6. UDP-N-acetylmuramate:NADP+ oxidoreductase, EC 1.1.1.158, 1.3.1.98
   NADP + UDP-MurNAc <-> NADPH + H+ + UDP-N-acetylglucosamine enolpyruvate  (cytosol)
   Genes: NOS7107_RS11275
   KEGG R03192

7. Phosphoenolpyruvate:UDP-N-acetyl-D-glucosamine 1-carboxyvinyl-transferase, EC 2.5.1.7
   UDP-N-acetylglucosamine + Phosphoenolpyruvate <-> Phosphate + UDP-N-acetylglucosamine enolpyruvate  (cytosol)
   Genes: NOS7107_RS22755
   KEGG R00660

8. chitobiose N-acetylglucosaminohydrolase, EC 3.2.1.52
   H2O + Chitobiose -> 2 N-Acetyl-D-glucosamine  (cytosol)
   Genes: NOS7107_RS20670
   KEGG R00022

9. N-acetyl-D-glucosamine 2-epimerase, EC 2.7.1.59, 5.1.3.8
   N-Acetyl-D-glucosamine <-> N-Acetyl-D-mannosamine  (cytosol)
   Genes: NOS7107_RS22855
   KEGG R01207

10. Acetyl-CoA:D-glucosamine-1-phosphate N-acetyltransferase, EC 2.3.1.157
   Acetyl-CoA + D-Glucosamine1-phosphate -> CoA + H+ + N-Acetyl-D-glucosamine1-phosphate  (cytosol)
   Genes: NOS7107_RS00705 and NOS7107_RS19255
   KEGG R05332

11. UTP:N-acetyl-alpha-D-glucosamine-1-phosphate uridylyltransferase, EC 2.7.7.23
   UTP + N-Acetyl-D-glucosamine1-phosphate <-> PPi + UDP-N-acetylglucosamine  (cytosol)
   Genes: NOS7107_RS00705 and NOS7107_RS19255
   KEGG R00416

12. UDP-N-acetyl-D-glucosamine 2-epimerase, EC 3.2.1.183, 5.1.3.14
   H2O + UDP-N-acetylglucosamine -> UDP + N-Acetyl-D-mannosamine  (cytosol)
   Genes: NOS7107_RS09660
   KEGG R00414

13. UDP-N-acetyl-D-glucosamine 4-epimerase, EC 5.1.3.2, 5.1.3.7
   UDP-N-acetylglucosamine <-> UDP-N-acetyl-D-galactosamine  (cytosol)
   Genes: NOS7107_RS17105 and NOS7107_RS06460 and NOS7107_RS08535 and NOS7107_RS03995 and NOS7107_RS00725
   KEGG R00418

14. UDP-N-acetyl-D-glucosamine 2-epimerase, EC 5.1.3.14
   UDP-N-acetylglucosamine <-> UDP-N-acetyl-D-mannosamine  (cytosol)
   Genes: NOS7107_RS09660
   KEGG R00420

Genes: NOS7107_RS12720, NOS7107_RS04790, NOS7107_RS09660, NOS7107_RS17105, NOS7107_RS06460, NOS7107_RS08535, NOS7107_RS03995, NOS7107_RS00725, NOS7107_RS04815, NOS7107_RS22965, NOS7107_RS22510, NOS7107_RS11275, NOS7107_RS22755, NOS7107_RS20670, NOS7107_RS00705, NOS7107_RS19255, NOS7107_RS22855, NOS7107_RS20800, NOS7107_RS05220

Subsystem: Amino sugar and nucleotide sugar metabolism